One subsystem of SRR9205618.asm1 (Gibbons-Lab/2021_microbiome_course_data), a genome-scale metabolic model of an organism or community that the file does not name: 94 reactions and 75 genes.
The model file names no subsystems; reactions are grouped by the subsystem or pathway that their identifiers have in BiGG, VMH, KEGG or MetaCyc, so a group may be only a fragment of its pathway.

- (S)-Propane-1,2-diol [extracellular space] <-> (S)-Propane-1,2-diol [cytosol]. S-Propane-1,2-diol facilitated transport, no gene assigned.
- H+ + L-Lactaldehyde + Nicotinamide adenine dinucleotide - reduced <-> (S)-Propane-1,2-diol + Nicotinamide adenine dinucleotide in the cytosol. Lacaldehyde reductase (S-propane-1,2-diol forming) (EC 1.1.1.77), encoded by k141_58_280.
- (S)-Propane-1,2-diol -> H2O + Propanal in the cytosol. Propanediol dehydratase (EC 4.2.1.28), no gene assigned.
- H2O + Nicotinamide adenine dinucleotide phosphate + Propanal -> 2 H+ + Nicotinamide adenine dinucleotide phosphate - reduced + Propionate (n-C3:0) in the cytosol. Aldehyde dehydrogenase (propanal, NADP), encoded by k141_37_30.
- ATP + Coenzyme A + Propionate (n-C3:0) -> ADP + Phosphate + Propanoyl-CoA in the cytosol. Acetate-CoA ligase (ADP-forming) (EC 6.2.1.13), encoded by k141_0_53.
- Propanoyl-CoA + Succinate -> Propionate (n-C3:0) + Succinyl-CoA in the cytosol. Propanoyl-CoA: succinate CoA-transferase (EC 2.8.3.1), encoded by k141_42_154.
- ADP + Propanoyl phosphate <-> ATP + Propionate (n-C3:0) in the cytosol. Propionate kinase (EC 2.7.2.15), encoded by k141_11_61.
- Succinyl-CoA -> (S)-Methylmalonyl-CoA in the cytosol. Methylmalonyl-CoA mutase, encoded by k141_37_29.
- H+ + (S)-Methylmalonyl-CoA -> CO2 + Propanoyl-CoA in the cytosol. Methylmalonyl-CoA decarboxylase (EC 4.1.1.41, 4.1.1.9), encoded by k141_36_104.
- Phosphate + Propanoyl-CoA -> Coenzyme A + Propanoyl phosphate in the cytosol. Phosphate acetyltransferase (EC 2.3.1.222, 2.3.1.8), encoded by k141_38_45.
- (R)-Methylmalonyl-CoA <-> (S)-Methylmalonyl-CoA in the cytosol. Methylmalonyl-CoA epimerase (EC 5.1.99.1), encoded by k141_36_105.
- Succinyl-CoA -> (R)-Methylmalonyl-CoA in the cytosol. Methylmalonyl-CoA mutase (EC 5.4.99.2), encoded by k141_37_29 or (k141_37_28 and k141_37_29).
- 3-Methylbutanoic acid + Succinyl-CoA <-> Isovaleryl-CoA + Succinate in the cytosol. 3-oxoacid CoA-transferase (Succinyl-CoA: 3-methylbutanoate), encoded by k141_42_154 or k141_44_4.
- 3-Hydroxypropanal + H+ + Nicotinamide adenine dinucleotide phosphate - reduced <-> 1,3-Propanediol + Nicotinamide adenine dinucleotide phosphate in the cytosol. 1,3-propanediol dehydrogenase, encoded by k141_37_30.
- 1,4-alpha-D-glucan -> Maltohexaose in the cytosol. Alpha-amylase, encoded by k141_58_78.
- Maltose + Maltohexaose -> D-Glucose + Maltoheptaose in the cytosol. Amylomaltase (maltohexaose) (EC 2.4.1.25), encoded by k141_12_18.
- H2O + Maltoheptaose -> D-Glucose + Maltohexaose in the cytosol. Maltodextrin glucosidase (maltoheptaose) (EC 3.2.1.20), encoded by k141_12_28.
- H2O + Maltohexaose -> D-Glucose + Maltopentaose in the cytosol. Maltodextrin glucosidase (maltohexaose) (EC 3.2.1.20), encoded by k141_12_28.
- Maltose + Maltopentaose -> D-Glucose + Maltohexaose in the cytosol. Amylomaltase (maltopentaose) (EC 2.4.1.25), encoded by k141_12_18.
- H2O + Maltopentaose -> D-Glucose + Maltotetraose in the cytosol. Maltodextrin glucosidase (maltopentaose) (EC 3.2.1.20, 3.2.1.74), encoded by k141_12_28.
- Maltose + Maltotetraose -> D-Glucose + Maltopentaose in the cytosol. Amylomaltase (maltotetraose) (EC 2.4.1.25), encoded by k141_12_18.
- H2O + Maltotetraose -> D-Glucose + Maltotriose in the cytosol. Maltodextrin glucosidase (maltotetraose), encoded by k141_12_28.
- Maltose + Maltotriose -> D-Glucose + Maltotetraose in the cytosol. Amylomaltase (maltotriose) (EC 2.4.1.25), encoded by k141_12_18.
- H2O + Maltotriose -> D-Glucose + Maltose in the cytosol. Maltodextrin glucosidase (maltotriose) (EC 3.2.1.20), encoded by k141_12_28 or k141_31_1.
- Trehalose <-> Maltose in the cytosol. Maltose trehalose isomerase (EC 5.4.99.16), encoded by k141_12_26.
- N-acetylmuramate 6-phosphate + H2O -> N-Acetyl-D-glucosamine 6-phosphate + D-Lactate in the cytosol. N-acetylmuramate 6-phosphate hydrolase (EC 4.2.1.126), encoded by k141_37_24.
- N-Acetyl-D-mannosamine 6-phosphate <-> N-Acetyl-D-glucosamine 6-phosphate in the cytosol. N-acetylmannosamine 6-phosphate epimerase (EC 5.1.3.9), no gene assigned.
- Methanol + Nicotinamide adenine dinucleotide <-> Formaldehyde + H+ + Nicotinamide adenine dinucleotide - reduced in the cytosol. Alcohol dehydrogenase (methanol) (EC 1.1.1.244), encoded by k141_32_23 or k141_58_280.
- D-Glyceraldehyde + H+ + Nicotinamide adenine dinucleotide - reduced <-> Glycerol + Nicotinamide adenine dinucleotide in the cytosol. Alcohol dehydrogenase (glycerol) (EC 1.1.1.21, 1.1.1.72), encoded by k141_0_139 or k141_58_280.
- ATP + Glycerol -> ADP + Glycerol 3-phosphate + H+ in the cytosol. Glycerol kinase (EC 2.7.1.30), encoded by k141_64_76.
- Glycerol 3-phosphate + Nicotinamide adenine dinucleotide phosphate <-> Dihydroxyacetone phosphate + H+ + Nicotinamide adenine dinucleotide phosphate - reduced in the cytosol. Glycerol-3-phosphate dehydrogenase (NADP) (EC 1.1.1.94), encoded by k141_0_6.
- Dihydroxyacetone phosphate + H2O -> Dihydroxyacetone + Phosphate in the cytosol. Alkaline phosphatase (EC 3.1.3.1, 3.1.3.2), encoded by k141_21_4 or k141_2_8 or k141_36_20.
- Dihydroxyacetone + Phosphoenolpyruvate -> Dihydroxyacetone phosphate + Pyruvate in the cytosol. Dihydroxyacetone phosphotransferase (EC 2.7.1.121), encoded by k141_33_62 or (k141_33_61 and k141_33_62).
- L-Rhamnulose 1-phosphate <-> Dihydroxyacetone phosphate + L-Lactaldehyde in the cytosol. Rhamnulose-1-phosphate aldolase (EC 4.1.2.19), encoded by k141_58_278 or k141_58_282.
- D-Tagatose 1,6-biphosphate <-> Dihydroxyacetone phosphate + Glyceraldehyde 3-phosphate in the cytosol. Tagatose-bisphosphate aldolase (EC 4.1.2.40), encoded by k141_40_293.
- Butanol + Nicotinamide adenine dinucleotide <-> Butanal + H+ + Nicotinamide adenine dinucleotide - reduced in the cytosol. Alcohol dehydrogenase (butanol) (EC 1.1.1.-), encoded by k141_58_280.
- Butanal + H2O + Nicotinamide adenine dinucleotide -> Butyrate (n-C4:0) + 2 H+ + Nicotinamide adenine dinucleotide - reduced in the cytosol. Aldehyde dehydrogenase (butanal, NAD), no gene assigned.
- Acetyl-CoA + Butyrate (n-C4:0) -> Acetate + Butanoyl-CoA in the cytosol. Acetyl-CoA:butyrate-CoA transferase (EC 2.8.3.8), no gene assigned.
- N-Acetyl-D-mannosamine + ATP -> N-Acetyl-D-mannosamine 6-phosphate + ADP + H+ in the cytosol. N-acetyl-D-mannosamine kinase (EC 2.7.1.60), encoded by k141_40_203.
- L-Arabinose <-> L-Ribulose in the cytosol. L-arabinose isomerase (EC 5.3.1.4, 5.3.1.5), no gene assigned.
- ATP + L-Ribulose -> ADP + H+ + L-Ribulose 5-phosphate in the cytosol. L-ribulokinase (L-ribulose) (EC 2.7.1.16), encoded by k141_64_147.
- L-Ribulose 5-phosphate <-> D-Xylulose 5-phosphate in the cytosol. L-ribulose-phosphate 4-epimerase (EC 5.1.3.4), encoded by k141_38_68.
- 6-Phospho-beta-D-glucosyl-(1,4)-D-glucose + H2O -> D-Glucose 6-phosphate + D-Glucose in the cytosol. 6-phospho-beta-glucosidase, no gene assigned.
- D-Glucose 1-phosphate <-> D-Glucose 6-phosphate in the cytosol. Phosphoglucomutase (EC 5.4.2.2, 5.4.2.5, 5.4.2.8), encoded by k141_36_20 or k141_36_61 or k141_64_187 or k141_64_22.
- Cyclic diguanosine monophosphate + H2O -> 5-Phosphoguanylyl(3->5)guanosine + H+ in the cytosol. 3,5-cyclic-nucleotide phosphodiesterase, encoded by k141_40_194 or k141_40_202 or k141_40_54 or k141_40_67.
- D-tartrate -> H2O + Oxaloacetate in the cytosol. D(-)-tartrate dehydratase (EC 4.2.1.81), encoded by k141_40_294.
- D-Fructose 1-phosphate + H2O -> D-Fructose + Phosphate in the cytosol. D-fructose 1-phosphate phosphatase, encoded by k141_36_20.
- ATP + D-Fructose -> ADP + D-Fructose 6-phosphate + H+ in the cytosol. Hexokinase (D-fructose:ATP) (EC 2.7.1.1, 2.7.1.4), encoded by k141_0_107 or k141_40_118 or k141_40_203 or k141_40_227.
- D-Fructose 6-phosphate + H2O -> D-Fructose + Phosphate in the cytosol. D-fructose 6-phosphate phosphatase, encoded by k141_36_20.
- D-Mannitol 1-phosphate + Nicotinamide adenine dinucleotide <-> D-Fructose 6-phosphate + H+ + Nicotinamide adenine dinucleotide - reduced in the cytosol. Mannitol-1-phosphate 5-dehydrogenase (EC 1.1.1.17), encoded by k141_64_15.
- D-Mannose 6-phosphate <-> D-Fructose 6-phosphate in the cytosol. Mannose-6-phosphate isomerase (EC 5.3.1.8), encoded by k141_12_14 or k141_32_53.
- Nicotinamide adenine dinucleotide + D-Sorbitol 6-phosphate <-> D-Fructose 6-phosphate + H+ + Nicotinamide adenine dinucleotide - reduced in the cytosol. Sorbitol-6-phosphate dehydrogenase (EC 1.1.1.140), no gene assigned.
- H2O + Sucrose 6-phosphate -> D-Fructose + D-Glucose 6-phosphate in the cytosol. Beta-fructofuranosidase (EC 3.2.1.26), no gene assigned.
- ATP + D-Fructose 1-phosphate -> ADP + D-Fructose 1,6-bisphosphate + H+ in the cytosol. Fructose-1-phosphate kinase (EC 2.7.1.56), encoded by k141_40_227.
- D-Glucosamine 6-phosphate + H2O -> D-Fructose 6-phosphate + Ammonium in the cytosol. Glucosamine-6-phosphate deaminase (EC 3.5.99.6), encoded by k141_32_56 or k141_32_57.
- Beta D-Galactose -> D-Galactose in the periplasm. Aldose-1-epimerase (EC 5.1.3.3), encoded by k141_44_22.
- H2O + Melibiose -> D-Galactose + D-Glucose in the cytosol. A-galactosidase (melibiose) (EC 3.2.1.22), encoded by k141_58_259.
- ATP + D-Galactose <-> ADP + Alpha-D-Galactose 1-phosphate + H+ in the cytosol. Galactokinase (EC 2.7.1.6), encoded by k141_38_79.
- Alpha-D-Galactose 1-phosphate + UDPglucose <-> D-Glucose 1-phosphate + UDPgalactose in the cytosol. UDPglucose--hexose-1-phosphate uridylyltransferase (EC 2.7.7.12), no gene assigned.
- UDPglucose <-> UDPgalactose in the cytosol. UDPglucose 4-epimerase (EC 5.1.3.2), encoded by k141_31_70 or k141_40_51 or k141_58_163.
- Galactitol 1-phosphate + Nicotinamide adenine dinucleotide <-> H+ + Nicotinamide adenine dinucleotide - reduced + D-Tagatose 6-phosphate in the cytosol. Galactitol-1-phosphate dehydrogenase (EC 1.1.1.251), no gene assigned.
- ATP + D-Tagatose 6-phosphate -> ADP + H+ + D-Tagatose 1,6-biphosphate in the cytosol. Phosphofructokinase (EC 2.7.1.11, 2.7.1.144, 2.7.1.56), encoded by k141_0_108 or k141_36_144.
- Glycolate + Ubiquinone-8 -> Glyoxylate + Ubiquinol-8 in the cytosol. Glycolate oxidase, no gene assigned.
- ATP + D-Mannose -> ADP + H+ + D-Mannose 6-phosphate in the cytosol. Hexokinase (D-mannose:ATP) (EC 2.7.1.1, 2.7.1.7), no gene assigned.
- D-Mannose 1-phosphate <-> D-Mannose 6-phosphate in the cytosol. Phosphomannomutase (EC 5.4.2.8), encoded by k141_64_187 or k141_64_22.
- Hydroxypyruvate <-> 2-Hydroxy-3-oxopropanoate in the cytosol. Hydroxypyruvate isomerase (EC 5.3.1.22), no gene assigned.
- 2-Hydroxy-3-oxopropanoate + H+ + Nicotinamide adenine dinucleotide - reduced <-> (R)-Glycerate + Nicotinamide adenine dinucleotide in the cytosol. Tartronate semialdehyde reductase (EC 1.1.1.60), no gene assigned.
- H+ + Hydroxypyruvate + Nicotinamide adenine dinucleotide - reduced -> (R)-Glycerate + Nicotinamide adenine dinucleotide in the cytosol. Hydroxypyruvate reductase (NADH) (EC 1.1.1.26, 1.1.1.29, 1.1.1.81), encoded by k141_0_44 or k141_36_55 or k141_40_402 or k141_64_116.
- H+ + Hydroxypyruvate + Nicotinamide adenine dinucleotide phosphate - reduced -> (R)-Glycerate + Nicotinamide adenine dinucleotide phosphate in the cytosol. Hydroxypyruvate reductase (NADPH) (EC 1.1.1.79, 1.1.1.81), encoded by k141_64_116.
- H2O + Lactose -> D-Galactose + D-Glucose in the cytosol. B-galactosidase (EC 3.2.1.108, 3.2.1.23), encoded by k141_58_347 or k141_61_68.
- H2O + Lactose -> D-Galactose + D-Glucose in the periplasm. B-galactosidase (EC 3.2.1.108, 3.2.1.23), encoded by k141_40_255 or k141_61_69.
- L-Lyxose -> L-Xylulose in the cytosol. Lyxose isomerase (EC 5.3.1.-), encoded by k141_58_281.
- ATP + L-Xylulose -> ADP + H+ + L-Xylulose 5-phosphate in the cytosol. L-xylulokinase (EC 2.7.1.53), encoded by k141_64_147.
- L-Xylulose 5-phosphate -> L-Ribulose 5-phosphate in the cytosol. L-xylulose 5-phosphate 3-epimerase (EC 5.-.-.-, 5.1.3.22), no gene assigned.
- 2-Oxobutanoate + Coenzyme A -> Formate + Propanoyl-CoA in the cytosol. 2-Oxobutanoate formate lyase (EC 2.3.1.54), encoded by k141_40_236 or k141_44_17 or k141_44_18 or (k141_40_235 and k141_40_236) or (k141_40_235 and k141_44_18) or (k141_44_17 and k141_44_18).
- H+ + D-Lactaldehyde + Nicotinamide adenine dinucleotide phosphate - reduced -> (R)-Propane-1,2-diol + Nicotinamide adenine dinucleotide phosphate in the cytosol. Propane-1,2-diol:NADP+ 1-oxidoreductase (EC 1.1.1), encoded by k141_31_43 or k141_64_113.
- Alpha-D-Ribose 1-phosphate <-> Alpha-D-Ribose 5-phosphate in the cytosol. Phosphopentomutase (EC 5.4.2.2, 5.4.2.7), encoded by k141_64_187 or k141_64_22.
- 2-Deoxy-D-ribose 1-phosphate <-> 2-Deoxy-D-ribose 5-phosphate in the cytosol. Phosphopentomutase 2 (deoxyribose) (EC 5.4.2.7), no gene assigned.
- 2-Deoxy-D-ribose 5-phosphate -> Acetaldehyde + Glyceraldehyde 3-phosphate in the cytosol. Deoxyribose-phosphate aldolase (EC 4.1.2.4), encoded by k141_40_137.
- Acetaldehyde + H2O + Nicotinamide adenine dinucleotide phosphate -> Acetate + 2 H+ + Nicotinamide adenine dinucleotide phosphate - reduced in the cytosol. Aldehyde dehydrogenase (acetaldehyde, NADP) (EC 1.2.1.-, 1.2.1.4, 1.2.1.5), encoded by k141_37_30.
- L-Rhamnose <-> L-Rhamnulose in the cytosol. L-rhamnose isomerase (EC 5.3.1.14), encoded by k141_58_281.
- ATP + L-Rhamnulose -> ADP + H+ + L-Rhamnulose 1-phosphate in the cytosol. Rhamnulokinase (EC 2.7.1.5), encoded by k141_58_282.
- H2O + D-Ribulose 5-phosphate -> Phosphate + D-Ribulose in the cytosol. Ribulose-5-Phosphate Phosphatase, encoded by k141_36_20.
- H2O + Sucrose -> D-Fructose + D-Glucose in the cytosol. Sucrose hydrolyzing enzyme (EC 2.4.1.10, 2.4.1.4, 2.4.1.9, 3.2.1.10, 3.2.1.20, 3.2.1.26, 3.2.1.48), encoded by k141_12_27 or k141_12_28.
- H2O + Alpha,alpha'-Trehalose 6-phosphate -> D-Glucose 6-phosphate + D-Glucose in the cytosol. Trehalose-6-phosphate hydrolase (EC 3.2.1.122, 3.2.1.93), encoded by k141_12_26 or k141_12_28.
- H2O + Alpha,alpha'-Trehalose 6-phosphate -> Phosphate + Trehalose in the cytosol. Trehalose-phosphatase (EC 3.1.3.12), encoded by k141_11_61.
- H2O + UDPglucose -> D-Glucose 1-phosphate + 2 H+ + UMP in the periplasm. UDPglucose pyrophosphohydrolase (EC 3.6.1.45, 3.6.1.8, 3.6.1.9), no gene assigned.
- Flavin adenine dinucleotide oxidized + Pentanoyl-CoA <-> Flavin adenine dinucleotide reduced + Pent-2-enoyl-CoA in the cytosol. Acyl-CoA dehydrogenase (pentanoyl-CoA), encoded by k141_36_154.
- D-Xylose <-> D-Xylulose in the cytosol. Xylose isomerase (EC 5.3.1.5), no gene assigned.
- ATP + D-Xylulose -> ADP + H+ + D-Xylulose 5-phosphate in the cytosol. Xylulokinase (EC 2.7.1.17), encoded by k141_64_147.
- ATP + D-Gluconate -> 6-Phospho-D-gluconate + ADP + H+ in the cytosol. Gluconokinase (EC 2.7.1.12), encoded by k141_64_147.
- 6-Phospho-D-gluconate + H2O -> D-Gluconate + Phosphate in the cytosol. Phosphogluconate phosphatase, encoded by k141_36_20.
- ATP + Coenzyme A + Phenylacetic acid -> AMP + Phenylacetyl-CoA + Diphosphate in the cytosol. Phenylacetate-CoA ligase (EC 6.2.1.30), encoded by k141_58_337.
- H2O + Phenylacetyl-CoA -> Coenzyme A + H+ + Phenylacetic acid in the cytosol. Phenylacetyl-CoA thioesterase, no gene assigned.

Genes: k141_37_30, k141_58_78, k141_0_53, k141_37_24, k141_32_23, k141_58_280, k141_0_139, k141_21_4, k141_2_8, k141_36_20, k141_12_18, k141_40_203, k141_40_194, k141_40_202, k141_40_54, k141_40_67, k141_33_62, k141_33_61, k141_40_137, k141_40_294, k141_40_227, k141_0_6, k141_32_56, k141_32_57, k141_38_79, k141_44_22, k141_58_259, k141_64_76, k141_64_147, k141_0_107, k141_40_118, k141_0_44, k141_36_55, k141_40_402, k141_64_116, k141_58_347, k141_61_68, k141_40_255, k141_61_69, k141_58_281, k141_64_15, k141_12_14, k141_32_53, k141_12_28, k141_31_1, k141_36_104, k141_36_105, k141_37_29, k141_37_28, k141_12_26, k141_40_236, k141_44_17, k141_44_18, k141_40_235, k141_42_154, k141_44_4, k141_58_337, k141_0_108, k141_36_144, k141_36_61, k141_64_187, k141_64_22, k141_11_61, k141_31_43, k141_64_113, k141_38_45, k141_38_68, k141_58_282, k141_58_278, k141_12_27, k141_40_293, k141_31_70, k141_40_51, k141_58_163, k141_36_154

Subsystem: Alternate Carbon Metabolism